Lactococcus lactis subsp. lactis Il1403 SEED model (ModelSEED/ProjectNotebooks): Galactose metabolism
Organism: Lactococcus lactis subsp. lactis Il1403
7 reactions and 6 genes.
The model file names no subsystems; reactions are grouped by the subsystem or pathway that their identifiers have in BiGG, VMH, KEGG or MetaCyc, so a group may be only a fragment of its pathway.

- H2O + Sucrose => D-Glucose + D-Fructose in the cytosol. alpha-D-Glucoside glucohydrolase (EC 3.2.1.20), encoded by peg.1720.
- UDP-glucose <=> UDP-galactose in the cytosol. UDPglucose 4-epimerase (EC 5.1.3.2), encoded by (peg.2032) or (peg.219).
- ATP + Galactose => ADP + D-Galactose 1-phosphate in the cytosol. ATP:D-galactose 1-phosphotransferase (EC 2.7.1.6), encoded by peg.2037.
- UTP + D-Galactose 1-phosphate => PPi + UDP-galactose in the cytosol. UTP:alpha-D-hexose-1-phosphate uridylyltransferase (EC 2.7.7.10), encoded by peg.2036.
- 6-Phospho-D-galactose <=> D-Tagatose 6-phosphate in the cytosol. D-Galactose 6-phosphate ketol-isomerase (EC 5.3.1.26), encoded by unknown gene.
- ATP + D-Tagatose 6-phosphate <=> ADP + D-Tagatose 1,6-biphosphate in the cytosol. ATP:D-tagatose-6-phosphate 1-phosphotransferase (EC 2.7.1.11), encoded by peg.981.
- D-Tagatose 1,6-biphosphate <=> Glycerone-phosphate + Glyceraldehyde3-phosphate in the cytosol. D-Tagatose 1,6-bisphosphate triosephosphate lyase (EC 4.1.2.40), encoded by unknown gene.

Genes: peg.1720, peg.2032, peg.219, peg.2037, peg.2036, peg.981